One subsystem of Model Exported from COBRA Toolbox (hongzhonglu/yeast_GEM_multi_omics_analysis), a genome-scale metabolic model of Saccharomyces cerevisiae S288C: 4 reactions and 5 genes.

- (R,R)-2,3-butanediol + NAD <=> (R)-acetoin + H+ + NADH in the cytoplasm. (R,R)-butanediol dehydrogenase, encoded by BDH1.
- 2 acetaldehyde => (R)-acetoin in the cytoplasm. acetaldehyde condensation, encoded by PDC6 or PDC1 or PDC5.
- ATP + CoA + acetoacetate => acetoacetyl-CoA + AMP + diphosphate in the cytoplasm. Acetoacetate:CoA ligase (AMP-forming), no gene assigned.
- NAD + meso-2,3-butanediol <=> H+ + NADH + acetoin in the cytoplasm. meso-2,3-butanediol dehydrogenase, encoded by BDH2 or BDH1. New rxns from databases curation (PR #304)

Genes: BDH1, PDC6, PDC1, PDC5, BDH2

Subsystem: Butanoate metabolism